Purine metabolism in Listeria monocytogenes serotype 1/2a str. 02-5993
Subsystem of 1196180.3 (emmamglass/PATHGENN), a genome-scale metabolic model of Listeria monocytogenes serotype 1/2a str. 02-5993. It holds 74 reactions and 89 genes.
The model file names no subsystems; reactions are grouped by the subsystem or pathway that their identifiers have in BiGG, VMH, KEGG or MetaCyc, so a group may be only a fragment of its pathway.
Identifiers like bih:BIP78_1623 are KEGG genes, often of other species, which seem to stand in for this genome's matching genes.

- AMP + H2O => Adenosine + Phosphate in the cytosol. 5'-Nucleotidase (EC 3.1.3.5), encoded by bih:BIP78_1623 or pbut:DTO10_09525 or pdh:B9T62_01610 or lmr:LMR479A_0138.
- Phosphate + Adenosine <=> Adenine + Ribose 1-phosphate in the cytosol. Purine Nucleoside Phosphorylase (EC 2.4.2.1), encoded by lmo:lmo1953 or lmo:lmo1856.
- Adenine + deoxyribose-1-phosphate => Phosphate + Deoxyadenosine in the cytosol. Deoxyadenosine:orthophosphate ribosyltransferase (EC 2.4.2.1), encoded by lmo:lmo1953 or lmo:lmo1856.
- ATP + Deoxyadenosine <=> ADP + H+ + dAMP in the cytosol. ATP:deoxyadenosine 5'-phosphotransferase (EC 2.7.1.76), encoded by ldl:LBU_1779.
- dAMP + H2O => Deoxyadenosine + Phosphate in the cytosol. 2'-Deoxyadenosine 5'-monophosphate phosphohydrolase (EC 3.1.3.5), encoded by bih:BIP78_1623 or pbut:DTO10_09525 or pdh:B9T62_01610 or lmr:LMR479A_0138 or prq:CYG50_02685.
- ATP + H+ + dAMP <=> ADP + dADP in the cytosol. Atp:Damp Phosphotransferase (EC 2.7.4.11, 2.7.4.3), encoded by lmo:lmo2611.
- ADP + trdrd <=> dADP + H2O + trdox in the cytosol. 2'-Deoxyadenosine 5'-diphosphate:oxidized-thioredoxin (EC 1.17.4.1), encoded by naa:Nps_03390 or lmo:lmo2154 or lmo:lmo2155.
- Phosphoenolpyruvate + H+ + dADP <=> dATP + Pyruvate in the cytosol. dATP:pyruvate 2-O-phosphotransferase (EC 2.7.1.40), encoded by lmo:lmo1570.
- GDP + Phosphoenolpyruvate + H+ <=> Pyruvate + GTP in the cytosol. GTP:pyruvate 2-O-phosphotransferase (EC 2.7.1.40), encoded by lmo:lmo1570.
- Phosphoenolpyruvate + H+ + dGDP <=> Pyruvate + dGTP in the cytosol. dATP:pyruvate O2-phosphotransferase (EC 2.7.1.40), encoded by lmo:lmo1570.
- dGTP + H2O => PPi + 2 H+ + dGMP in the cytosol. 2'-Deoxyguanosine 5'-triphosphate diphosphohydrolase (EC 3.6.1.-, 3.6.1.19), encoded by ntr:B0W44_04475 or gct:GC56T3_0826 or lmn:LM5578_1312.
- dGMP + H2O => Deoxyguanosine + Phosphate in the cytosol. 2'-Deoxyguanosine 5'-monophosphate phosphohydrolase (EC 3.1.3.5), encoded by bih:BIP78_1623 or pbut:DTO10_09525 or pdh:B9T62_01610 or lmr:LMR479A_0138 or prq:CYG50_02685.
- H2O + dGTP <=> Triphosphate + Deoxyguanosine + H+ in the cytosol. dGTP triphosphohydrolase (EC 3.1.5.1), encoded by lmo:lmo2657.
- ATP + H+ + dGMP <=> dGDP + ADP in the cytosol. Dgmp Phosphotransferase (EC 2.7.4.12, 2.7.4.8), encoded by lmn:LM5578_2029.
- GDP + trdrd <=> H2O + dGDP + trdox in the cytosol. 2'-Deoxyguanosine 5'-diphosphate:oxidized-thioredoxin (EC 1.17.4.1), encoded by naa:Nps_03390 or lmo:lmo2154 or lmo:lmo2155.
- ATP + dGDP <=> ADP + dGTP in the cytosol. Dgdp Phosphotransferase (EC 2.7.4.6), encoded by lmo:lmo1929.
- ATP + dADP <=> ADP + dATP in the cytosol. Dadp Phosphotransferase (EC 2.7.4.6), encoded by lmo:lmo1929.
- H2O + H+ + Adenine <=> NH3 + HYXN in the cytosol. Adenine aminohydrolase (EC 3.5.4.2), encoded by lmn:LM5578_1942.
- HYXN + Ribose 1-phosphate => Phosphate + Inosine in the cytosol. Inosine:Phosphate Alpha-D-Ribosyltransferase (EC 2.4.2.1, 2.4.2.15), encoded by lmo:lmo1953 or lmo:lmo1856.
- IMP + H2O <=> Inosine + Phosphate in the cytosol. 5'-AMP nucleotidase (EC 3.1.3.5, 3.1.3.99), encoded by bih:BIP78_1623 or pbut:DTO10_09525 or pdh:B9T62_01610 or lmr:LMR479A_0138.
- HYXN + deoxyribose-1-phosphate => Deoxyinosine + Phosphate in the cytosol. Deoxyinosine:orthophosphate ribosyltransferase (EC 2.4.2.1, 2.4.2.4), encoded by lmo:lmo1953 or lmo:lmo1856.
- PRPP + HYXN => PPi + H+ + IMP in the cytosol. Hypoxanthine Phosphoribosyltransferase (EC 2.4.2.8), encoded by lmo:lmo0219.
- H2O + NAD + IMP <=> NADH + H+ + XMP in the cytosol. IMP dehydrogenase (EC 1.1.1.205), encoded by lmo:lmo0132 or lmo:lmo2758 or mif:Metin_1180 or halp:DOS48_04445.
- XMP + H2O => Xanthosine + Phosphate in the cytosol. Xanthosine 5'-Phosphate Phosphohydrolase (EC 3.1.3.5), encoded by bih:BIP78_1623 or pbut:DTO10_09525 or pdh:B9T62_01610 or lmr:LMR479A_0138.
- ATP + NH3 + XMP => PPi + AMP + 3 H+ + GMP in the cytosol. Gmp Synthetase (EC 6.3.4.1, 6.3.5.2), encoded by lmn:LM5578_1179 or lpp:lpp2859.
- GMP + H2O <=> Guanosine + Phosphate in the cytosol. 5'-AMP nucleotidase (EC 3.1.3.5), encoded by bih:BIP78_1623 or pbut:DTO10_09525 or pdh:B9T62_01610 or lmr:LMR479A_0138.
- ATP + H+ + GMP <=> ADP + GDP in the cytosol. Guanylate Kinase (EC 2.7.4.8), encoded by lmn:LM5578_2029.
- H2O + ATP + L-Glutamine + XMP => PPi + AMP + L-Glutamate + 3 H+ + GMP in the cytosol. GMP synthase (EC 6.3.5.2), encoded by lmn:LM5578_1179 or lpp:lpp2859.
- GTP + L-Aspartate + IMP => Adenylosuccinate + Phosphate + GDP + 2 H+ in the cytosol. ADENYLOSUCCINATE-SYNTHASE-RXN (EC 6.3.4.4), encoded by lmo:lmo0055.
- Adenylosuccinate <=> AMP + Fumarate in the cytosol. 6-N-(1,2-dicarboxyethyl)AMP AMP-lyase (EC 4.3.2.2), encoded by lmn:LM5578_1973.
- SAICAR <=> Fumarate + AICAR in the cytosol. 6-N-(1,2-Dicarboxyethyl)Amp Amp-Lyase (EC 4.3.2.2), encoded by lmn:LM5578_1973.
- 10-Formyltetrahydrofolate + AICAR <=> FAICAR + Tetrahydrofolate in the cytosol. 10-Formyltetrahydrofolate:5'-phosphoribosyl-5-amino-4- (EC 2.1.2.3), encoded by lmo:lmo1765.
- 10-Formyltetrahydrofolate + GAR <=> H+ + Tetrahydrofolate + N-Formyl-GAR in the cytosol. Phosphoribosylglycinamide Formyltransferase (EC 2.1.2.2), encoded by lmo:lmo1766.
- N-Formyl-GAR + H2O + ATP + L-Glutamine => 5'-Phosphoribosylformylglycinamidine + ADP + Phosphate + L-Glutamate + H+ in the cytosol. Phosphoribosylformylglycinamidine Synthase (EC 6.3.5.3), encoded by hco:LOKO_01542 or taci:TDSAC_1210 or tnr:Thena_1233.
- ATP + 5'-Phosphoribosylformylglycinamidine <=> AIR + ADP + Phosphate + H+ in the cytosol. Phosphoribosylformylglycinamidine Cyclo-Ligase (EC 6.3.3.1), encoded by ruk:A4V00_16220 or lmn:LM5578_1967 or clt:CM240_2724.
- ATP + H2CO3 + AIR => 5-phosphoribosyl-5-carboxyaminoimidazole + ADP + Phosphate + 2 H+ in the cytosol. 5-Amino-1-(5-Phospho-D-Ribosyl)Imidazole:Carbon-Dioxide Ligase (Adp-Forming) (EC 6.3.4.18), encoded by lmo:lmo1774.
- FAICAR => H2O + IMP in the cytosol. IMP 1,2-hydrolase (decyclizing) (EC 2.1.2.3, 3.5.4.10), encoded by lmo:lmo1765.
- PRPP + Adenine => PPi + AMP + H+ in the cytosol. ADENPRIBOSYLTRAN-RXN (EC 2.4.2.7, 2.4.2.8), encoded by lmo:lmo1524 or syf:Synpcc7942_2454.
- XAN + Ribose 1-phosphate => Phosphate + Xanthosine in the cytosol. Xanthosine:Orthophosphate Ribosyltransferase (EC 2.4.2.-, 2.4.2.1), encoded by lmo:lmo1953 or lmo:lmo1856.
- Guanine + Ribose 1-phosphate => Phosphate + Guanosine in the cytosol. Purine Nucleoside Phosphorylase (EC 2.4.2.1, 2.4.2.15), encoded by lmo:lmo1953 or lmo:lmo1856.
- ATP => cAMP + PPi + H+ in the cytosol. Adenylate Cyclase, Nucleus (EC 4.6.1.1), encoded by apm:HIMB5_00008340 or arp:NIES39_E02730 or aba:Acid345_2395 or puv:PUV_17270 or cap:CLDAP_05270 or ter:Tery_3412 or bof:FQV39_14950 or lfs:HFV01_24045 or mlg:CWB41_11695 or mmic:RN08_1798 or teh:GKE56_07695.
- H2O + cAMP => AMP + H+ in the cytosol. Adenosine 3',5'-Phosphate 5'-Nucleotidohydrolase, Nucleus (EC 3.1.4.17, 3.1.4.53), encoded by nic:DSQ20_08145 or mmil:sm9_0626 or halg:HUG10_17610 or ccoh:SAMEA4530647_0482 or fsy:FsymDg_3445.
- GTP => cGMP + PPi + H+ in the cytosol. Guanylate Cyclase, Nucleus (EC 4.6.1.1, 4.6.1.2), encoded by apm:HIMB5_00008340 or arp:NIES39_E02730 or aba:Acid345_2395 or puv:PUV_17270 or cap:CLDAP_05270 or ter:Tery_3412 or bof:FQV39_14950 or lfs:HFV01_24045 or mlg:CWB41_11695 or mmic:RN08_1798 or teh:GKE56_07695.
- Guanine + deoxyribose-1-phosphate => Phosphate + Deoxyguanosine in the cytosol. Deoxyguanosine:orthophosphate ribosyltransferase (EC 2.4.2.1, 2.4.2.4), encoded by lmo:lmo1953 or lmo:lmo1856.
- APS + PPi => Sulfate + ATP in the cytosol. Sulfate Adenylyltransferase (EC 2.7.7.4), encoded by nio:NITINOP_1277 or bsk:BCA52141_I1379 or pmob:HG718_01310 or dvn:HQ394_03370 or rpe:RPE_1761 or fer:FNB15_04195.
- ATP + APS <=> 3-phosphoadenylylsulfate + ADP + H+ in the cytosol. Adenylylsulfate Kinase (EC 2.7.1.25), encoded by nio:NITINOP_1277 or bsk:BCA52141_I1379 or pmob:HG718_01310 or dvn:HQ394_03370 or rpe:RPE_1761 or fer:FNB15_04195.
- H2O + ATP => ADP + Phosphate + H+ in the cytosol. 3.6.4.9-RXN (EC 3.6.1.15, 3.6.1.3, 3.6.1.5), encoded by lmn:LM5578_2055 or aft:BBF96_01750 or mmet:MCMEM_1083 or saf:SULAZ_1426 or aaxa:NCTC10138_00241 or cmq:B840_02390 or crn:CAR_c19150 or gps:C427_1952.
- ATP + GTP <=> Guanosine 5'-triphosphate,3'-diphosphate + AMP + 2 H+ in the cytosol. Gtp Diphosphokinase (EC 2.7.6.5), encoded by lmo:lmo1523 or lmn:LM5578_0881 or lmo:lmo0967.
- H2O + Guanosine 5'-triphosphate,3'-diphosphate => Phosphate + H+ + Guanosine 3',5'-bis(diphosphate) in the cytosol. Guanosine-5'-Triphosphate,3'-Diphosphate Pyrophosphatase (EC 3.6.1.11, 3.6.1.40), encoded by tav:G4V39_10830.
- Guanosine 3',5'-bis(diphosphate) + H2O => GDP + PPi in the cytosol. Guanosine-3',5'-bis(diphosphate) 3'-pyrophosphohydrolase (EC 3.1.7.2), encoded by bmd:BMD_2402 or lmo:lmo1523.
- XTP + H2O => PPi + 2 H+ + XMP in the cytosol. XTP pyrophosphohydrolase (EC 3.6.1.-, 3.6.1.19, 3.6.1.66), encoded by ntr:B0W44_04475 or gct:GC56T3_0826 or lmn:LM5578_1312.
- H2O + GTP => PPi + 2 H+ + GMP in the cytosol. GTP diphosphohydrolase (diphosphate-forming) (EC 3.6.1.19, 3.6.1.8), encoded by ntr:B0W44_04475 or gct:GC56T3_0826 or lmn:LM5578_1312.
- Urate + NADH + O2 + H+ => 5-Hydroxyisourate + H2O + NAD in the cytosol. Urate,Nadh:Oxygen Oxidoreductase (5-Hydroxyisourate Forming) (EC 1.14.13.113), encoded by kgy:EHF36_08190.
- PRPP + Guanine => PPi + H+ + GMP in the cytosol. Diphosphate 5-Phospho-Alpha-D-Ribosyltransferase (EC 2.4.2.22, 2.4.2.7, 2.4.2.8), encoded by lmo:lmo1524 or syf:Synpcc7942_2454 or esg:EsVE80_15250 or lmn:LM5578_2086 or lmo:lmo0219.
- 5-Amino-4-imidazolecarboxyamide + PRPP => AICAR + PPi + H+ in the cytosol. 1-(5'-Phosphoribosyl)-5-Amino-4-Imidazolecarboxamide:Pyrophosphate Phosphoribosyltransferase (EC 2.4.2.7), encoded by lmo:lmo1524 or syf:Synpcc7942_2454.
- ADP + 2 H+ + Carbamoylphosphate => ATP + CO2 + NH3 in the cytosol. ATP:carbamate phosphotransferase (EC 2.7.2.2), encoded by lmo:lmo0039.
- Allantoate + H2O + 2 H+ <=> Ureidoglycine + CO2 + NH3 in the cytosol. Allantoate deiminase (EC 3.5.3.9), encoded by lmo:lmo0537.
- H2O + L-Glutamine + PRPP => 5-Phosphoribosylamine + PPi + L-Glutamate + H+ in the cytosol. Glutamine Ribosylpyrophosphate 5-Phosphate Amidotransferase (EC 2.4.2.14), encoded by lmn:LM5578_1968.
- ATP + Glycine + 5-Phosphoribosylamine => ADP + Phosphate + H+ + GAR in the cytosol. Phosphoribosylglycinamide Synthetase (EC 6.3.4.13), encoded by lmn:LM5578_1964.
- ADPribose + H2O => AMP + 2 H+ + ribose-5-phosphate in the cytosol. Adp-Ribose Pyrophosphatase (EC 3.6.1.-, 3.6.1.13, 3.6.1.21), encoded by masy:DPH57_01655 or lmo:lmo1965.
- 5'-Phosphoribosyl-4-carboxy-5-aminoimidazole + ATP + L-Aspartate => SAICAR + ADP + Phosphate + 2 H+ in the cytosol. Phosphoribosylaminoimidazole-Succinocarboxamide Synthetase (EC 6.3.2.6), encoded by lmn:LM5578_1972.
- ATP + IDP <=> ADP + ITP in the cytosol. ATP:IDP phosphotransferase (EC 2.7.4.6), encoded by lmo:lmo1929.
- ITP + H2O => PPi + 2 H+ + IMP in the cytosol. Inosine 5'-triphosphate pyrophosphohydrolase (EC 3.6.1.-, 3.6.1.19, 3.6.1.8), encoded by ntr:B0W44_04475 or gct:GC56T3_0826 or lmn:LM5578_1312.
- =>. ATP:ADP phosphatransferase, encoded by lmo:lmo1929. Closed in the default model.
- ATP + GDP <=> ADP + GTP in the cytosol. Gdp Phosphotransferase (EC 2.7.4.6), encoded by lmo:lmo1929.
- dIDP + ATP <=> dITP + ADP in the cytosol. Atp:Didp Phosphotransferase (EC 2.7.4.6), encoded by lmo:lmo1929.
- dITP + H2O => dIMP + PPi + 2 H+ in the cytosol. 2'-Deoxyinosine-5'-triphosphate pyrophosphohydrolase (EC 3.6.1.-, 3.6.1.19), encoded by ntr:B0W44_04475 or gct:GC56T3_0826 or lmn:LM5578_1312.
- ApppA + H2O => ADP + AMP + H+ in the cytosol. Bis(5'-Adenosyl)-Triphosphatase (EC 3.6.1.29), encoded by kdi:Krodi_0287.
- ATP + APS => Sulfate + H+ + AppppA in the cytosol. APS:ATP adenylyltransferase (EC 2.7.7.53), encoded by mmal:CKJ54_13250.
- AppppA + H2O <=> 2 ADP in the cytosol. Bis(5'-Nucleosyl)-Tetraphosphatase (Symmetrical) (EC 3.6.1.41), encoded by asw:CVS48_18750.
- ATP + ADP => Phosphate + H+ + AppppA in the cytosol. ADP:ATP adenylyltransferase (EC 2.7.7.53), encoded by mmal:CKJ54_13250.
- 5'-Phosphoribosyl-4-carboxy-5-aminoimidazole => H+ + 5-phosphoribosyl-5-carboxyaminoimidazole in the cytosol. 5-carboxyamino-1-(5-phospho-D-ribosyl)imidazole carboxymutase (EC 5.4.99.18), encoded by lmo:lmo1775.
- PRPP + XAN => PPi + H+ + XMP in the cytosol. Xmp:Pyrophosphate Phosphoribosyltransferase (EC 2.4.2.22, 2.4.2.8), encoded by esg:EsVE80_15250 or lmn:LM5578_2086 or lmo:lmo0219.
- ATP + AMP + H+ <=> 2 ADP in the cytosol. Adenylokinase (EC 2.7.4.3), encoded by lmo:lmo2611.

Genes: bih:BIP78_1623, pbut:DTO10_09525, pdh:B9T62_01610, lmr:LMR479A_0138, prq:CYG50_02685, apm:HIMB5_00008340, arp:NIES39_E02730, aba:Acid345_2395, puv:PUV_17270, cap:CLDAP_05270, ter:Tery_3412, bof:FQV39_14950, lfs:HFV01_24045, mlg:CWB41_11695, mmic:RN08_1798, teh:GKE56_07695, bmd:BMD_2402, lmo:lmo1523, lmo:lmo1953, lmo:lmo1856, nio:NITINOP_1277, bsk:BCA52141_I1379, pmob:HG718_01310, dvn:HQ394_03370, rpe:RPE_1761, fer:FNB15_04195, lmn:LM5578_2055, aft:BBF96_01750, mmet:MCMEM_1083, saf:SULAZ_1426, aaxa:NCTC10138_00241, cmq:B840_02390, crn:CAR_c19150, gps:C427_1952, hco:LOKO_01542, taci:TDSAC_1210, tnr:Thena_1233, lmn:LM5578_0881, lmo:lmo0967, lmn:LM5578_1942, tav:G4V39_10830, ntr:B0W44_04475, gct:GC56T3_0826, lmn:LM5578_1312, lmn:LM5578_2029, nic:DSQ20_08145, mmil:sm9_0626, halg:HUG10_17610, ccoh:SAMEA4530647_0482, fsy:FsymDg_3445, lmo:lmo0132, lmo:lmo2758, mif:Metin_1180, halp:DOS48_04445, lmo:lmo1766, lmo:lmo2657, kgy:EHF36_08190, naa:Nps_03390, lmo:lmo2154, lmo:lmo2155, lmo:lmo1524, syf:Synpcc7942_2454, esg:EsVE80_15250, lmn:LM5578_2086, lmo:lmo0219, lmo:lmo0039, lmo:lmo0537, ruk:A4V00_16220, lmn:LM5578_1967, clt:CM240_2724, ldl:LBU_1779, lmo:lmo0055, lmo:lmo1570, lmn:LM5578_1968, masy:DPH57_01655, lmo:lmo1965, lmn:LM5578_1964, lmo:lmo1765, lmn:LM5578_1972, asw:CVS48_18750, lmo:lmo1929, kdi:Krodi_0287, mmal:CKJ54_13250, lmo:lmo1774, lmo:lmo1775, lmn:LM5578_1973, lmn:LM5578_1179, lpp:lpp2859, lmo:lmo2611